Cardiolipin Biosynthesis CL(i-13:0/i-21:0/a-25:0/18:2(9Z,11Z)) (SMP0059931, PW060877)

Organism: Homo sapiens
Category: Disease

Steps
1. NADH + Dihydroxyacetone phosphate + Hydrogen Ion => NAD + Glycerol 3-phosphate; catalyst: Glycerol-3-phosphate dehydrogenase [NAD(+)], cytoplasmic (GPD1)
2. Isotridecanoyl-CoA + Glycerol 3-phosphate => Coenzyme A + LPA(i-13:0/0:0); catalyst: Glycerol-3-phosphate acyltransferase 1, mitochondrial (GPAM)
3. LPA(i-13:0/0:0) + Isoheneicosanoyl-CoA => Coenzyme A + PA(i-13:0/i-21:0); catalyst: 1-acyl-sn-glycerol-3-phosphate acyltransferase epsilon (AGPAT5)
4. Cytidine triphosphate + PA(i-13:0/i-21:0) => CDP-DG(i-13:0/i-21:0) + Pyrophosphate; catalyst: Phosphatidate cytidylyltransferase 2 (CDS2); EC 2.7.7.41
5. CDP-DG(i-13:0/i-21:0) + Glycerol 3-phosphate => Cytidine monophosphate + PGP(i-13:0/i-21:0); catalyst: CDP-diacylglycerol--glycerol-3-phosphate 3-phosphatidyltransferase, mitochondrial (PGS1); EC 2.7.8.5
6. PGP(i-13:0/i-21:0) + Water => PG(i-13:0/i-21:0) + Phosphate; catalyst: Phosphatidylglycerophosphatase and protein-tyrosine phosphatase 1 (PTPMT1)
7. CDP-DG(a-25:0/18:2(9Z,11Z)) + PG(i-13:0/i-21:0) => Cytidine monophosphate + CL(i-13:0/i-21:0/a-25:0/18:2(9Z,11Z)); catalyst: Cardiolipin synthase (CRLS1)

Linked pathways
Glycolysis via Dihydroxyacetone phosphate

Proteins
Phosphatidate cytidylyltransferase 2 (CDS2, O95674); Cardiolipin synthase (CRLS1, Q9UJA2); CDP-diacylglycerol--glycerol-3-phosphate 3-phosphatidyltransferase, mitochondrial (PGS1, Q32NB8); Glycerol-3-phosphate acyltransferase 1, mitochondrial (GPAM, Q9HCL2); Glycerol-3-phosphate dehydrogenase [NAD(+)], cytoplasmic (GPD1, P21695); Phosphatidylglycerophosphatase and protein-tyrosine phosphatase 1 (PTPMT1, Q8WUK0); 1-acyl-sn-glycerol-3-phosphate acyltransferase epsilon (AGPAT5, Q9NUQ2)

Metabolites
CDP-DG(a-25:0/18:2(9Z,11Z)); CDP-DG(i-13:0/i-21:0); CL(i-13:0/i-21:0/a-25:0/18:2(9Z,11Z)); Coenzyme A; Cytidine monophosphate; Cytidine triphosphate; Dihydroxyacetone phosphate; Glycerol 3-phosphate; Hydrogen Ion; Isoheneicosanoyl-CoA; Isotridecanoyl-CoA; LPA(i-13:0/0:0); NAD; NADH; PA(i-13:0/i-21:0); PG(i-13:0/i-21:0); PGP(i-13:0/i-21:0); Phosphate; Pyrophosphate; Water

Description
Cardiolipin (CL) is an important component of the inner mitochondrial membrane where it constitutes about 20% of the total lipid composition. It is essential for the optimal function of numerous enzymes that are involved in mitochondrial energy metabolism. (Wikipedia) Cardiolipin biosynthesis occurs mainly in the mitochondria, but there also exists an alternative synthesis route for CDP-diacylglycerol that takes place in the endoplasmic reticulum. This second route may supplement this pathway. All membrane-localized enzymes are coloured dark green in the image. First, dihydroxyacetone phosphate (or glycerone phosphate) from glycolysis is used by the cytosolic enzyme glycerol-3-phosphate dehydrogenase [NAD(+)] to synthesize sn-glycerol 3-phosphate. Second, the mitochondrial outer membrane enzyme glycerol-3-phosphate acyltransferase esterifies an acyl-group to the sn-1 position of sn-glycerol 3-phosphate to form 1-acyl-sn-glycerol 3-phosphate (lysophosphatidic acid or LPA). Third, the enzyme 1-acyl-sn-glycerol-3-phosphate acyltransferase converts LPA into phosphatidic acid (PA or 1,2-diacyl-sn-glycerol 3-phosphate) by esterifying an acyl-group to the sn-2 position of the glycerol backbone. PA is then transferred to the inner mitochondrial membrane to continue cardiolipin synthesis. Fourth, magnesium-dependent phosphatidate cytidylyltransferase catalyzes the conversion of PA into CDP-diacylglycerol. Fifth, CDP-diacylglycerol--glycerol-3-phosphate 3-phosphatidyltransferase synthesizes phosphatidylglycerophosphate (PGP). Sixth, phosphatidylglycerophosphatase and protein-tyrosine phosphatase dephosphorylates PGP to form phosphatidylglycerol (PG). Last, cardiolipin synthase catalyzes the synthesis of cardiolipin by transferring a phosphatidyl group from a second CDP-diacylglycerol to PG. It requires a divalent metal cation cofactor. Newly synthesized cardiolipins undergo remodeling, a process carried out by the enzyme tafazzin. A mutated tafazzin gene disrupts this post-synthetic remodeling and causes Barth syndrome (BTHS), an X-linked human disease (PMID: 16973164). BTHS patients seem to lack acyl specificity and consequently, many potential cardiolipin species can exist (PMID: 16226238).

References
PMID 16678169, PMID 21173190, PMID 22409430, PMID 18238778, PMID 16460752, PMID 24549054, PMID 7772607, PMID 14702039, PMID 17974005